Transport, periplasmatic in Campylobacter coli 2553
Subsystem of AGORA2 Campylobacter coli 2553, a genome-scale metabolic model of Campylobacter coli 2553, version 2.01. It holds 223 reactions.

1. (S)-propane-1,2-diol diffusion extracellular to periplasm
   (S)-propane-1,2-diol [extracellular space] <=> (S)-propane-1,2-diol [periplasm]

2. S-Propane-1,2-diol facilitated transport, periplasmatic
   (S)-propane-1,2-diol [periplasm] <=> (S)-propane-1,2-diol [cytosol]

3. 2-Demethylmenaquinone 8 diffusion extracellular to periplasm
   2-Demethylmenaquinone 8 [extracellular space] <=> 2-Demethylmenaquinone 8 [periplasm]

4. 2-Demethylmenaquinone 8 uptake via ABC transporter, periplasmatic
   2-Demethylmenaquinone 8 [periplasm] + ATP [cytosol] + H2O [cytosol] => 2-Demethylmenaquinone 8 [cytosol] + ADP [cytosol] + H+ [cytosol] + phosphate [cytosol]

5. 7-Aminoclonazepam diffusion extracellular to periplasm
   7-Aminoclonazepam [extracellular space] <=> 7-Aminoclonazepam [periplasm]

6. 7-Aminoclonazepam transport, reversible, hypothetical reaction, periplasmatic
   7-Aminoclonazepam [periplasm] <=> 7-Aminoclonazepam [cytosol]

7. acetate diffusion extracellular to periplasm
   Acetate [extracellular space] <=> Acetate [periplasm]

8. acetate transporter, periplasmatic
   Acetate [periplasm] <=> Acetate [cytosol]

9. Adenine diffusion extracellular to periplasm
   Adenine [extracellular space] <=> Adenine [periplasm]

10. 2-Oxoglutarate diffusion extracellular to periplasm
   2-Oxoglutarate [extracellular space] <=> 2-Oxoglutarate [periplasm]

11. 2-oxoglutarate reversible transport via symport, periplasmatic
   2-Oxoglutarate [periplasm] + H+ [periplasm] <=> 2-Oxoglutarate [cytosol] + H+ [cytosol]

12. L-alanyl-L-aspartate diffusion extracellular to periplasm
   L-alanyl-L-aspartate [extracellular space] <=> L-alanyl-L-aspartate [periplasm]

13. L-alanyl-L-aspartate transport via ABC system, periplasmatic
   L-alanyl-L-aspartate [periplasm] + ATP [cytosol] + H2O [cytosol] => ADP [cytosol] + L-alanyl-L-aspartate [cytosol] + H+ [cytosol] + phosphate [cytosol]

14. L-alanyl-L-glutamine diffusion extracellular to periplasm
   L-alanyl-L-glutamine [extracellular space] <=> L-alanyl-L-glutamine [periplasm]

15. L-alanyl-L-glutamine transport via ABC system, periplasmatic
   L-alanyl-L-glutamine [periplasm] + ATP [cytosol] + H2O [cytosol] => ADP [cytosol] + L-alanyl-L-glutamine [cytosol] + H+ [cytosol] + phosphate [cytosol]

16. L-alanyl-L-glutamate diffusion extracellular to periplasm
   L-alanyl-L-glutamate [extracellular space] <=> L-alanyl-L-glutamate [periplasm]

17. L-alanyl-L-glutamate transport via ABC system, periplasmatic
   L-alanyl-L-glutamate [periplasm] + ATP [cytosol] + H2O [cytosol] => ADP [cytosol] + L-alanyl-L-glutamate [cytosol] + H+ [cytosol] + phosphate [cytosol]

18. L-alanylglycine diffusion extracellular to periplasm
   L-alanylglycine [extracellular space] <=> L-alanylglycine [periplasm]

19. L-alanylglycine transport via ABC system, periplasmatic
   L-alanylglycine [periplasm] + ATP [cytosol] + H2O [cytosol] => ADP [cytosol] + L-alanylglycine [cytosol] + H+ [cytosol] + phosphate [cytosol]

20. L-alanyl-L-histidine diffusion extracellular to periplasm
   L-alanyl-L-histidine [extracellular space] <=> L-alanyl-L-histidine [periplasm]

21. L-alanyl-L-histidine transport via ABC system, periplasmatic
   L-alanyl-L-histidine [periplasm] + ATP [cytosol] + H2O [cytosol] => ADP [cytosol] + L-alanyl-L-histidine [cytosol] + H+ [cytosol] + phosphate [cytosol]

22. L-alanyl-L-leucine diffusion extracellular to periplasm
   L-alanyl-L-leucine [extracellular space] <=> L-alanyl-L-leucine [periplasm]

23. L-alanyl-L-leucine transport via ABC system, periplasmatic
   L-alanyl-L-leucine [periplasm] + ATP [cytosol] + H2O [cytosol] => ADP [cytosol] + L-alanyl-L-leucine [cytosol] + H+ [cytosol] + phosphate [cytosol]

24. L-alanyl-L-threonine diffusion extracellular to periplasm
   L-alanyl-L-threonine [extracellular space] <=> L-alanyl-L-threonine [periplasm]

25. L-alanyl-L-threonine transport via ABC system, periplasmatic
   L-alanyl-L-threonine [periplasm] + ATP [cytosol] + H2O [cytosol] => ADP [cytosol] + L-alanyl-L-threonine [cytosol] + H+ [cytosol] + phosphate [cytosol]

26. 7-Amino Nitrozepam diffusion extracellular to periplasm
   7-Amino Nitrozepam [extracellular space] <=> 7-Amino Nitrozepam [periplasm]

27. 7-Amino Nitrozepam transport, reversible, hypothetical reaction, periplasmatic
   7-Amino Nitrozepam [periplasm] <=> 7-Amino Nitrozepam [cytosol]

28. L-asparagine diffusion extracellular to periplasm
   L-asparagine [extracellular space] <=> L-asparagine [periplasm]

29. L-asparagine reversible transport via proton symport, periplasmatic
   L-asparagine [periplasm] + H+ [periplasm] <=> L-asparagine [cytosol] + H+ [cytosol]

30. arsenite diffusion extracellular to periplasm
   arsenite [extracellular space] <=> arsenite [periplasm]

31. arsenite transport via diffusion, periplasmatic
   arsenite [periplasm] <=> arsenite [cytosol]

32. arsenate diffusion extracellular to periplasm
   arsenate [extracellular space] <=> arsenate [periplasm]

33. Arsenate transport via permease, periplasmatic
   arsenate [periplasm] <=> arsenate [cytosol]

34. L-aspartate diffusion extracellular to periplasm
   L-aspartate [extracellular space] <=> L-aspartate [periplasm]

35. L-asparate transport via proton symport (3 H), periplasmatic
   L-aspartate [periplasm] + 3 H+ [periplasm] => L-aspartate [cytosol] + 3 H+ [cytosol]

36. L-aspartate transport in via proton symport, periplasmatic
   L-aspartate [periplasm] + H+ [periplasm] => L-aspartate [cytosol] + H+ [cytosol]

37. Biotin diffusion extracellular to periplasm
   Biotin [extracellular space] <=> Biotin [periplasm]

38. Benzamide transport via proton symport, periplasm
   Benzamide [periplasm] + H+ [periplasm] <=> Benzamide [cytosol] + H+ [cytosol]

39. beta-glucuronidase reaction product export Benzoate, periplasmatic
   benzoate [cytosol] => benzoate [periplasm]

40. benzoate diffusion extracellular to periplasm
   benzoate [extracellular space] <=> benzoate [periplasm]

41. chenodeoxycholate diffusion extracellular to periplasm
   chenodeoxycholate [extracellular space] <=> chenodeoxycholate [periplasm]

42. calcium(2+) diffusion extracellular to periplasm, EC 3.6.3.8
   calcium(2+) [extracellular space] <=> calcium(2+) [periplasm]

43. Calcium transport via proton antiport, irreversible, periplasmatic
   calcium(2+) [periplasm] + H+ [cytosol] => calcium(2+) [cytosol] + H+ [periplasm]

44. cadmium transport out via ABC system, periplasmatic
   ATP [cytosol] + Cadmium [cytosol] + H2O [cytosol] => ADP [cytosol] + Cadmium [periplasm] + H+ [cytosol] + phosphate [cytosol]

45. cadmium transport out via antiport, reversible, periplasmatic
   Cadmium [cytosol] + H+ [periplasm] + potassium [periplasm] <=> Cadmium [periplasm] + H+ [cytosol] + potassium [cytosol]

46. Cadmium diffusion extracellular to periplasm
   Cadmium [extracellular space] <=> Cadmium [periplasm]

47. potassium transport via uniport reversible (facilitated diffusion), periplasmatic
   potassium [periplasm] <=> potassium [cytosol]

48. potassium proton antiporter irreversible, periplasmatic
   H+ [periplasm] + potassium [cytosol] => H+ [cytosol] + potassium [periplasm]

49. potassium diffusion extracellular to periplasm
   potassium [extracellular space] <=> potassium [periplasm]

50. ZN2t4, periplasmatic
   H+ [periplasm] + potassium [periplasm] + Zinc [cytosol] <=> H+ [cytosol] + potassium [cytosol] + Zinc [periplasm]

51. Zinc diffusion extracellular to periplasm
   Zinc [extracellular space] <=> Zinc [periplasm]

52. zinc transport via ABC system, periplasmatic, EC 3.6.3.5
   ATP [cytosol] + H2O [cytosol] + Zinc [periplasm] => ADP [cytosol] + H+ [cytosol] + phosphate [cytosol] + Zinc [cytosol]

53. L-cysteinylglycine diffusion extracellular to periplasm
   L-cysteinylglycine [extracellular space] <=> L-cysteinylglycine [periplasm]

54. L-cysteinylglycine transport via ABC system, periplasmatic
   ATP [cytosol] + L-cysteinylglycine [periplasm] + H2O [cytosol] => ADP [cytosol] + L-cysteinylglycine [cytosol] + H+ [cytosol] + phosphate [cytosol]

55. Chloramphenicol diffusion extracellular to periplasm
   Chloramphenicol [extracellular space] <=> Chloramphenicol [periplasm]

56. Chloramphenicol transport, reversible, hypothetical reaction, periplasmatic
   Chloramphenicol [periplasm] <=> Chloramphenicol [cytosol]

57. Cholate diffusion extracellular to periplasm
   Cholate [extracellular space] <=> Cholate [periplasm]

58. Chloride diffusion extracellular to periplasm
   Chloride [extracellular space] <=> Chloride [periplasm]

59. Major Facilitator(MFS) TCDB:2.A.1.14.6, periplasmatic
   Chloride [periplasm] <=> Chloride [cytosol]

60. carbon dioxide diffusion extracellular to periplasm
   CO2 [extracellular space] <=> CO2 [periplasm]

61. CO2 Transporter via Diffusion, periplasmatic
   CO2 [periplasm] <=> CO2 [cytosol]

62. Co2+ diffusion extracellular to periplasm
   Co2+ [extracellular space] <=> Co2+ [periplasm]

63. cobalt transport in/out via permease (no H+), periplasmatic
   Co2+ [cytosol] <=> Co2+ [periplasm]

64. Cu2+ diffusion extracellular to periplasm
   Cu2+ [extracellular space] <=> Cu2+ [periplasm]

65. Copper transport via ABC system, periplasmatic
   ATP [cytosol] + Cu2+ [periplasm] + H2O [cytosol] => ADP [cytosol] + Cu2+ [cytosol] + H+ [cytosol] + phosphate [cytosol]

66. Copper export via ATPase, periplasmatic
   ATP [cytosol] + Cu2+ [cytosol] + H2O [cytosol] => ADP [cytosol] + Cu2+ [periplasm] + H+ [cytosol] + phosphate [cytosol]

67. L-cysteine diffusion extracellular to periplasm
   L-cysteine [extracellular space] <=> L-cysteine [periplasm]

68. L-cysteine reversible transport via proton symport, periplasmatic
   L-cysteine [periplasm] + H+ [periplasm] <=> L-cysteine [cytosol] + H+ [cytosol]

69. Clonazepam diffusion extracellular to periplasm
   Clonazepam [extracellular space] <=> Clonazepam [periplasm]

70. Clonazepam transport, reversible, hypothetical reaction, periplasmatic
   Clonazepam [periplasm] <=> Clonazepam [cytosol]

71. deoxycholic acid diffusion extracellular to periplasm
   deoxycholic acid [extracellular space] <=> deoxycholic acid [periplasm]

72. laurate diffusion extracellular to periplasm
   laurate [extracellular space] <=> laurate [periplasm]

73. Fatty acid (dodecanoate) transport via facilitated irreversible diffusion, periplasmatic
   laurate [periplasm] <=> laurate [cytosol]

74. glycochenodeoxycholate diffusion extracellular to periplasm
   glycochenodeoxycholate [extracellular space] <=> glycochenodeoxycholate [periplasm]

75. Dimethyl sulfoxide diffusion extracellular to periplasm
   Dimethyl sulfoxide [extracellular space] <=> Dimethyl sulfoxide [periplasm]

76. Dimethyl sulfide diffusion extracellular to periplasm
   Dimethyl sulfide [extracellular space] <=> Dimethyl sulfide [periplasm]

77. Fe2+ diffusion extracellular to periplasm
   Fe2+ [extracellular space] <=> Fe2+ [periplasm]

78. iron (II) transport via ABC system, periplasmatic
   ATP [cytosol] + Fe2+ [periplasm] + H2O [cytosol] => ADP [cytosol] + Fe2+ [cytosol] + H+ [cytosol] + phosphate [cytosol]

79. Fe3+ diffusion extracellular to periplasm
   Fe3+ [extracellular space] <=> Fe3+ [periplasm]

80. iron (III) transport via ABC system, periplasmatic, EC 3.6.3.30
   ATP [cytosol] + Fe3+ [periplasm] + H2O [cytosol] => ADP [cytosol] + Fe3+ [cytosol] + H+ [cytosol] + phosphate [cytosol]

81. Ferrichrome diffusion extracellular to periplasm
   Ferrichrome [extracellular space] <=> Ferrichrome [periplasm]

82. Ferrichrome transport via ABC module, periplasmatic, EC 3.6.3.34
   ATP [cytosol] + Ferrichrome [periplasm] + H2O [cytosol] => ADP [cytosol] + Ferrichrome [cytosol] + H+ [cytosol] + phosphate [cytosol]

83. L-fucose diffusion extracellular to periplasm
   L-fucose [extracellular space] <=> L-fucose [periplasm]

84. L-fucose transport via proton symport (2 per proton), periplasmatic
   2 L-fucose [periplasm] + H+ [periplasm] <=> 2 L-fucose [cytosol] + H+ [cytosol]

85. Fumarate diffusion extracellular to periplasm
   Fumarate [extracellular space] <=> Fumarate [periplasm]

86. fumarate reversible transport via symport, periplasmatic
   Fumarate [periplasm] + H+ [periplasm] <=> Fumarate [cytosol] + H+ [cytosol]

87. D-Galactose diffusion extracellular to periplasm
   D-Galactose [extracellular space] <=> D-Galactose [periplasm]

88. D-Galactose Transport via Proton Symport, periplasmatic
   D-Galactose [periplasm] + 2 H+ [periplasm] <=> D-Galactose [cytosol] + 2 H+ [cytosol]

89. glycolaldehyde diffusion extracellular to periplasm
   glycolaldehyde [extracellular space] <=> glycolaldehyde [periplasm]

90. Glycoaldehydye reversible transport, periplasmatic
   glycolaldehyde [periplasm] <=> glycolaldehyde [cytosol]

91. Glycocholate diffusion extracellular to periplasm
   glycocholate [extracellular space] <=> glycocholate [periplasm]

92. D-glucose diffusion extracellular to periplasm
   D-glucose [extracellular space] <=> D-glucose [periplasm]

93. D-glucose transport in via proton symport, periplasmatic
   D-glucose [periplasm] + H+ [periplasm] => D-glucose [cytosol] + H+ [cytosol]

94. L-glutamine diffusion extracellular to periplasm
   L-glutamine [extracellular space] <=> L-glutamine [periplasm]

95. L-glutamine reversible transport via proton symport, periplasmatic
   L-glutamine [periplasm] + H+ [periplasm] <=> L-glutamine [cytosol] + H+ [cytosol]

96. L-glutamate diffusion extracellular to periplasm
   L-glutamate [extracellular space] <=> L-glutamate [periplasm]

97. L-glutamate transport via proton symport, reversible, periplasmatic
   L-glutamate [periplasm] + H+ [periplasm] <=> L-glutamate [cytosol] + H+ [cytosol]

98. Major Facilitator (Mfs) Tcdb:2.A.18.6.3, periplasmatic
   L-glutamate [periplasm] + Sodium [periplasm] => L-glutamate [cytosol] + Sodium [cytosol]

99. Glycyl-L-asparagine diffusion extracellular to periplasm
   Glycyl-L-asparagine [extracellular space] <=> Glycyl-L-asparagine [periplasm]

100. Glycyl-L-asparagine transport via ABC system, periplasmatic
   ATP [cytosol] + Glycyl-L-asparagine [periplasm] + H2O [cytosol] => ADP [cytosol] + Glycyl-L-asparagine [cytosol] + H+ [cytosol] + phosphate [cytosol]

101. Glycyl-L-aspartate diffusion extracellular to periplasm
   Glycyl-L-aspartate [extracellular space] <=> Glycyl-L-aspartate [periplasm]

102. Glycyl-L-aspartate transport via ABC system, periplasmatic
   ATP [cytosol] + Glycyl-L-aspartate [periplasm] + H2O [cytosol] => ADP [cytosol] + Glycyl-L-aspartate [cytosol] + H+ [cytosol] + phosphate [cytosol]

103. Gly-Cys diffusion extracellular to periplasm
   Gly-Cys [extracellular space] <=> Gly-Cys [periplasm]

104. Gly-Cys ABC transporter, periplasmatic
   ATP [cytosol] + Gly-Cys [periplasm] + H2O [cytosol] => ADP [cytosol] + Gly-Cys [cytosol] + H+ [cytosol] + phosphate [cytosol]

105. Glycyl-L-glutamine diffusion extracellular to periplasm
   Glycyl-L-glutamine [extracellular space] <=> Glycyl-L-glutamine [periplasm]

106. Glycyl-L-glutamine transport via ABC system, periplasmatic
   ATP [cytosol] + Glycyl-L-glutamine [periplasm] + H2O [cytosol] => ADP [cytosol] + Glycyl-L-glutamine [cytosol] + H+ [cytosol] + phosphate [cytosol]

107. Glycyl-L-glutamate diffusion extracellular to periplasm
   Glycyl-L-glutamate [extracellular space] <=> Glycyl-L-glutamate [periplasm]

108. Glycyl-L-glutamate transport via ABC system, periplasmatic
   ATP [cytosol] + Glycyl-L-glutamate [periplasm] + H2O [cytosol] => ADP [cytosol] + Glycyl-L-glutamate [cytosol] + H+ [cytosol] + phosphate [cytosol]

109. Glycylleucine diffusion extracellular to periplasm
   Glycylleucine [extracellular space] <=> Glycylleucine [periplasm]

110. Transport of Glycylleucine by the Apical Pept1 Amino Acid Transporters, periplasmatic
   Glycylleucine [periplasm] + H+ [periplasm] => Glycylleucine [cytosol] + H+ [cytosol]

111. Glycyl-L-methionine diffusion extracellular to periplasm
   Glycyl-L-methionine [extracellular space] <=> Glycyl-L-methionine [periplasm]

112. Glycyl-L-methionine transport via ABC system, periplasmatic
   ATP [cytosol] + Glycyl-L-methionine [periplasm] + H2O [cytosol] => ADP [cytosol] + Glycyl-L-methionine [cytosol] + H+ [cytosol] + phosphate [cytosol]

113. Glycylphenylalanine diffusion extracellular to periplasm
   Glycylphenylalanine [extracellular space] <=> Glycylphenylalanine [periplasm]

114. Glycyl-L-phenylalanine transport via ABC system, periplasmatic
   ATP [cytosol] + Glycylphenylalanine [periplasm] + H2O [cytosol] => ADP [cytosol] + Glycylphenylalanine [cytosol] + H+ [cytosol] + phosphate [cytosol]

115. Glycylproline diffusion extracellular to periplasm
   Glycylproline [extracellular space] <=> Glycylproline [periplasm]

116. Glycyl-L-proline transport via ABC system, periplasmatic
   ATP [cytosol] + Glycylproline [periplasm] + H2O [cytosol] => ADP [cytosol] + Glycylproline [cytosol] + H+ [cytosol] + phosphate [cytosol]

117. Glycyl-L-tyrosine diffusion extracellular to periplasm
   Glycyl-L-tyrosine [extracellular space] <=> Glycyl-L-tyrosine [periplasm]

118. Glycyl-L-tyrosine transport via ABC system, periplasmatic
   ATP [cytosol] + Glycyl-L-tyrosine [periplasm] + H2O [cytosol] => ADP [cytosol] + Glycyl-L-tyrosine [cytosol] + H+ [cytosol] + phosphate [cytosol]

119. Glycine diffusion extracellular to periplasm
   Glycine [extracellular space] <=> Glycine [periplasm]

120. Water diffusion extracellular to periplasm
   H2O [extracellular space] <=> H2O [periplasm]

121. H2O Transport via Diffusion, periplasmatic
   H2O [periplasm] <=> H2O [cytosol]

122. Hydrogen sulfide diffusion extracellular to periplasm
   Hydrogen sulfide [extracellular space] <=> Hydrogen sulfide [periplasm]

123. h2s transport (diffusion), periplasmatic
   Hydrogen sulfide [periplasm] <=> Hydrogen sulfide [cytosol]

124. Mercury (Hg+2) ABC transporter, periplasmatic
   ATP [cytosol] + H2O [cytosol] + Hg2+ [cytosol] => ADP [cytosol] + H+ [cytosol] + Hg2+ [periplasm] + phosphate [cytosol]

125. Hg2+ diffusion extracellular to periplasm
   Hg2+ [extracellular space] <=> Hg2+ [periplasm]

126. proton diffusion extracellular to periplasm
   H+ [extracellular space] <=> H+ [periplasm]

127. L-isoleucine diffusion extracellular to periplasm
   L-isoleucine [extracellular space] <=> L-isoleucine [periplasm]

128. L-isoleucine transport via ABC system, periplasmatic
   ATP [cytosol] + H2O [cytosol] + L-isoleucine [periplasm] => ADP [cytosol] + H+ [cytosol] + L-isoleucine [cytosol] + phosphate [cytosol]

129. D-lactate diffusion extracellular to periplasm
   D-lactate [extracellular space] <=> D-lactate [periplasm]

130. D-Lactate Transport via Proton Symport, periplasmatic
   H+ [periplasm] + D-lactate [periplasm] <=> H+ [cytosol] + D-lactate [cytosol]

131. L-lactate diffusion extracellular to periplasm
   L-lactate [extracellular space] <=> L-lactate [periplasm]

132. L-Lactate Reversible Transport via Proton Symport, periplasmatic
   H+ [periplasm] + L-lactate [periplasm] <=> H+ [cytosol] + L-lactate [cytosol]

133. L-leucine diffusion extracellular to periplasm
   L-leucine [extracellular space] <=> L-leucine [periplasm]

134. L-leucine transport via ABC system, periplasmatic
   ATP [cytosol] + H2O [cytosol] + L-leucine [periplasm] => ADP [cytosol] + H+ [cytosol] + L-leucine [cytosol] + phosphate [cytosol]

135. Glycodeoxycholic Acid diffusion extracellular to periplasm
   Glycodeoxycholic Acid [extracellular space] <=> Glycodeoxycholic Acid [periplasm]

136. (S)-malate(2-) diffusion extracellular to periplasm
   L-malate [extracellular space] <=> L-malate [periplasm]

137. L-malate reversible transport via proton symport, periplasmatic
   H+ [periplasm] + L-malate [periplasm] <=> H+ [cytosol] + L-malate [cytosol]

138. methanol diffusion extracellular to periplasm
   methanol [extracellular space] <=> methanol [periplasm]

139. Methanol Diffusion, periplasmatic
   methanol [periplasm] <=> methanol [cytosol]

140. L-methionyl-L-alanine diffusion extracellular to periplasm
   L-methionyl-L-alanine [extracellular space] <=> L-methionyl-L-alanine [periplasm]

141. L-methionyl-L-alanine transport via ABC system, periplasmatic
   ATP [cytosol] + H2O [cytosol] + L-methionyl-L-alanine [periplasm] => ADP [cytosol] + H+ [cytosol] + L-methionyl-L-alanine [cytosol] + phosphate [cytosol]

142. L-methionine-R-sulfoxide diffusion extracellular to periplasm
   L-methionine-R-sulfoxide [extracellular space] <=> L-methionine-R-sulfoxide [periplasm]

143. L-methionine R-oxide transport via ABC system, periplasmatic
   ATP [cytosol] + H2O [cytosol] + L-methionine-R-sulfoxide [periplasm] => ADP [cytosol] + H+ [cytosol] + L-methionine-R-sulfoxide [cytosol] + phosphate [cytosol]

144. L-Methionine Sulfoxide diffusion extracellular to periplasm
   L-Methionine Sulfoxide [extracellular space] <=> L-Methionine Sulfoxide [periplasm]

145. L-methionine S-oxide transport via ABC system, periplasmatic
   ATP [cytosol] + H2O [cytosol] + L-Methionine Sulfoxide [periplasm] => ADP [cytosol] + H+ [cytosol] + L-Methionine Sulfoxide [cytosol] + phosphate [cytosol]

146. D-Methionine diffusion extracellular to periplasm
   D-Methionine [extracellular space] <=> D-Methionine [periplasm]

147. D-methionine transport via ABC system, periplasmatic
   ATP [cytosol] + H2O [cytosol] + D-Methionine [periplasm] => ADP [cytosol] + H+ [cytosol] + D-Methionine [cytosol] + phosphate [cytosol]

148. L-methionine diffusion extracellular to periplasm
   L-methionine [extracellular space] <=> L-methionine [periplasm]

149. L-methionine transport via ABC system, periplasmatic
   ATP [cytosol] + H2O [cytosol] + L-methionine [periplasm] => ADP [cytosol] + H+ [cytosol] + L-methionine [cytosol] + phosphate [cytosol]

150. magnesium diffusion extracellular to periplasm
   magnesium [extracellular space] <=> magnesium [periplasm]

151. magnesium transport via ABC system, periplasmatic
   ATP [cytosol] + H2O [cytosol] + magnesium [periplasm] => ADP [cytosol] + H+ [cytosol] + magnesium [cytosol] + phosphate [cytosol]

152. magnesium transport in/out via permease (no H+), periplasmatic
   magnesium [cytosol] <=> magnesium [periplasm]

153. Menaquinone Secretion/ Uptake (Menaquinone 8), periplasmatic
   Menaquinone 8 [cytosol] <=> Menaquinone 8 [periplasm]

154. Menaquinone 8 diffusion extracellular to periplasm
   Menaquinone 8 [extracellular space] <=> Menaquinone 8 [periplasm]

155. Mn2+ diffusion extracellular to periplasm
   Mn2+ [extracellular space] <=> Mn2+ [periplasm]

156. manganese transport in via proton symport, periplasmatic
   H+ [periplasm] + Mn2+ [periplasm] => H+ [cytosol] + Mn2+ [cytosol]

157. Sodium diffusion extracellular to periplasm
   Sodium [extracellular space] <=> Sodium [periplasm]

158. Nicotinic acid transport by proton symport reversible, periplasmatic
   H+ [cytosol] + Nicotinate [cytosol] <=> H+ [periplasm] + Nicotinate [periplasm]

159. Nicotinate diffusion extracellular to periplasm
   Nicotinate [extracellular space] <=> Nicotinate [periplasm]

160. Sodium Proton Antiporter (H:Na Is 1:1), periplasmatic
   H+ [periplasm] + Sodium [cytosol] <=> H+ [cytosol] + Sodium [periplasm]

161. Nicotinamide transport by proton symport reversible, periplasmatic
   H+ [cytosol] + Nicotinamide [cytosol] <=> H+ [periplasm] + Nicotinamide [periplasm]

162. Nicotinamide diffusion extracellular to periplasm
   Nicotinamide [extracellular space] <=> Nicotinamide [periplasm]

163. Nitrosochloramphenicol diffusion extracellular to periplasm
   Nitrosochloramphenicol [extracellular space] <=> Nitrosochloramphenicol [periplasm]

164. Nitrosochloramphenicol transport, reversible, hypothetical reaction, periplasmatic
   Nitrosochloramphenicol [periplasm] <=> Nitrosochloramphenicol [cytosol]

165. Transport of Ammonium ion, periplasmatic
   Ammonium [periplasm] <=> Ammonium [cytosol]

166. Ammonium diffusion extracellular to periplasm
   Ammonium [extracellular space] <=> Ammonium [periplasm]

167. NMN diffusion extracellular to periplasm
   NMN [extracellular space] <=> NMN [periplasm]

168. Nitrite diffusion extracellular to periplasm
   Nitrite [extracellular space] <=> Nitrite [periplasm]

169. Nitrate diffusion extracellular to periplasm
   Nitrate [extracellular space] <=> Nitrate [periplasm]

170. Nitrazepam, Benzalin, Neozepam diffusion extracellular to periplasm
   Nitrazepam, Benzalin, Neozepam [extracellular space] <=> Nitrazepam, Benzalin, Neozepam [periplasm]

171. Nitrazepam transport, reversible, hypothetical reaction, periplasmatic
   Nitrazepam, Benzalin, Neozepam [periplasm] <=> Nitrazepam, Benzalin, Neozepam [cytosol]

172. O2 transport in via diffusion, periplasmatic
   O2 [periplasm] => O2 [cytosol]

173. O2 diffusion extracellular to periplasm
   O2 [extracellular space] <=> O2 [periplasm]

174. Oxalate secretion by diffusion, periplasmatic
   oxalate(2-) [cytosol] => oxalate(2-) [periplasm]

175. oxalate(2-) diffusion extracellular to periplasm
   oxalate(2-) [extracellular space] <=> oxalate(2-) [periplasm]

176. Lead diffusion extracellular to periplasm
   Lead [extracellular space] <=> Lead [periplasm]

177. Lead (Pb+2) ABC transporter, periplasmatic
   ATP [cytosol] + H2O [cytosol] + Lead [cytosol] => ADP [cytosol] + H+ [cytosol] + Lead [periplasm] + phosphate [cytosol]

178. p-Cresol diffusion extracellular to periplasm
   p-Cresol [extracellular space] <=> p-Cresol [periplasm]

179. p-cresol transport via proton symport, periplasmatic
   H+ [periplasm] + p-Cresol [periplasm] <=> H+ [cytosol] + p-Cresol [cytosol]

180. Protoheme diffusion extracellular to periplasm
   Protoheme [extracellular space] <=> Protoheme [periplasm]

181. Heme transport via ABC system, periplasmatic
   ATP [cytosol] + H2O [cytosol] + Protoheme [periplasm] => ADP [cytosol] + H+ [cytosol] + Protoheme [cytosol] + phosphate [cytosol]

182. Pimelate diffusion extracellular to periplasm
   Pimelate [extracellular space] <=> Pimelate [periplasm]

183. pimelate transport via diffusion, reversible, periplasmatic
   Pimelate [periplasm] <=> Pimelate [cytosol]

184. phosphate transport via ABC system, periplasmatic
   ATP [cytosol] + H2O [cytosol] + phosphate [periplasm] => ADP [cytosol] + H+ [cytosol] + 2 phosphate [cytosol]

185. PIt6b irreversible, periplasmatic
   H+ [periplasm] + phosphate [periplasm] => H+ [cytosol] + phosphate [cytosol]

186. PIt7ir, periplasmatic
   3 Sodium [periplasm] + phosphate [periplasm] => 3 Sodium [cytosol] + phosphate [cytosol]

187. hydrogenphosphate diffusion extracellular to periplasm
   phosphate [extracellular space] <=> phosphate [periplasm]

188. (R)-Pantothenate diffusion extracellular to periplasm
   (R)-Pantothenate [extracellular space] <=> (R)-Pantothenate [periplasm]

189. Pantothenate sodium symporter, periplasmatic
   Sodium [periplasm] + (R)-Pantothenate [periplasm] => Sodium [cytosol] + (R)-Pantothenate [cytosol]

190. Propionate transport via proton symport reversible, periplasmatic
   H+ [cytosol] + Propionate [cytosol] <=> H+ [periplasm] + Propionate [periplasm]

191. propionate diffusion extracellular to periplasm
   Propionate [extracellular space] <=> Propionate [periplasm]

192. Diphosphate export via proton symport, periplasmatic
   H+ [cytosol] + Diphosphate [cytosol] => H+ [periplasm] + Diphosphate [periplasm]

193. Diphosphate diffusion extracellular to periplasm
   Diphosphate [extracellular space] <=> Diphosphate [periplasm]

194. L-proline diffusion extracellular to periplasm
   L-proline [extracellular space] <=> L-proline [periplasm]

195. Transport of Proline via Pat4, periplasmatic
   L-proline [periplasm] <=> L-proline [cytosol]

196. L proline transport in via proton symport, periplasmatic
   H+ [periplasm] + L-proline [periplasm] => H+ [cytosol] + L-proline [cytosol]

197. Na+/Proline-L Symporter, periplasmatic
   Sodium [periplasm] + L-proline [periplasm] => Sodium [cytosol] + L-proline [cytosol]

198. pyruvate diffusion extracellular to periplasm
   Pyruvate [extracellular space] <=> Pyruvate [periplasm]

199. Transport of Pyruvate Reversible via Proton Symport, periplasmatic
   H+ [periplasm] + Pyruvate [periplasm] <=> H+ [cytosol] + Pyruvate [cytosol]

200. Riboflavin diffusion extracellular to periplasm
   Riboflavin [extracellular space] <=> Riboflavin [periplasm]

201. riboflavin transport in via proton symport reversible, periplasmatic
   H+ [periplasm] + Riboflavin [periplasm] <=> H+ [cytosol] + Riboflavin [cytosol]

202. L-serine diffusion extracellular to periplasm
   L-serine [extracellular space] <=> L-serine [periplasm]

203. Major Facilitator (Mfs) Tcdb:2.A.18.8.1, periplasmatic
   H+ [periplasm] + L-serine [periplasm] => H+ [cytosol] + L-serine [cytosol]

204. Major Facilitator (Mfs) Tcdb:2.A.1.44.1, periplasmatic
   L-serine [periplasm] <=> L-serine [cytosol]

205. sulfate diffusion extracellular to periplasm
   sulfate [extracellular space] <=> sulfate [periplasm]

206. sulfate transport in via proton symport, periplasmatic
   H+ [periplasm] + sulfate [periplasm] <=> H+ [cytosol] + sulfate [cytosol]

207. Spermidine diffusion extracellular to periplasm
   Spermidine [extracellular space] <=> Spermidine [periplasm]

208. spermidine transport via ABC system, periplasmatic, EC 3.6.3.31
   ATP [cytosol] + H2O [cytosol] + Spermidine [periplasm] => ADP [cytosol] + H+ [cytosol] + phosphate [cytosol] + Spermidine [cytosol]

209. Succinate diffusion extracellular to periplasm
   Succinate [extracellular space] <=> Succinate [periplasm]

210. Succintate transport via proton symport (3 H), periplasmatic
   3 H+ [periplasm] + Succinate [periplasm] => 3 H+ [cytosol] + Succinate [cytosol]

211. succinate transport via proton symport, periplasmatic
   H+ [periplasm] + Succinate [periplasm] <=> H+ [cytosol] + Succinate [cytosol]

212. Taurine diffusion extracellular to periplasm
   Taurine [extracellular space] <=> Taurine [periplasm]

213. Taurocholate diffusion extracellular to periplasm
   taurocholate [extracellular space] <=> taurocholate [periplasm]

214. taurochenodeoxycholate diffusion extracellular to periplasm
   taurochenodeoxycholate [extracellular space] <=> taurochenodeoxycholate [periplasm]

215. Taurodeoxycholic acid diffusion extracellular to periplasm
   Taurodeoxycholic acid [extracellular space] <=> Taurodeoxycholic acid [periplasm]

216. Thiamin diffusion extracellular to periplasm
   Thiamin [extracellular space] <=> Thiamin [periplasm]

217. thiamine transport via ABC system, periplasmatic
   ATP [cytosol] + H2O [cytosol] + Thiamin [periplasm] => ADP [cytosol] + H+ [cytosol] + phosphate [cytosol] + Thiamin [cytosol]

218. Trimethylamine N-oxide diffusion extracellular to periplasm
   Trimethylamine N-oxide [extracellular space] <=> Trimethylamine N-oxide [periplasm]

219. trimethylamine diffusion extracellular to periplasm
   trimethylamine [extracellular space] <=> trimethylamine [periplasm]

220. tetradecanoate (n-C14:0) diffusion extracellular to periplasm
   tetradecanoate (n-C14:0) [extracellular space] <=> tetradecanoate (n-C14:0) [periplasm]

221. Tetradecanoate transport via proton symport, periplasmatic
   H+ [periplasm] + tetradecanoate (n-C14:0) [periplasm] => H+ [cytosol] + tetradecanoate (n-C14:0) [cytosol]

222. L-valine diffusion extracellular to periplasm
   L-valine [extracellular space] <=> L-valine [periplasm]

223. L-valine transport via ABC system, periplasmatic
   ATP [cytosol] + H2O [cytosol] + L-valine [periplasm] => ADP [cytosol] + H+ [cytosol] + phosphate [cytosol] + L-valine [cytosol]